One subsystem of AGORA 1.03 Clostridium paraputrificum AGR2156, a genome-scale metabolic model of Clostridium paraputrificum AGR2156: 11 reactions and 10 genes.

1. acyl-carrier protein synthase, EC 2.7.8.7
   apoprotein + CoA -> acyl carrier protein + H+ + adenosine 3,5-bismonophosphate(4-)  (cytosol)
   Genes: g.208693.CDS.3118 or g.208693.CDS.1284

2. 2 dehydropantoate formaldehyde lyase 3 methyl 2 oxobutanoate forming
   2-Dehydropantoate <-> 3-methyl-2-oxobutanoate + formaldehyde  (cytosol)
   Genes: g.208693.CDS.1366

3. 3-methyl-2-oxobutanoate hydroxymethyltransferase, EC 2.1.2.11
   3-methyl-2-oxobutanoate + H2O + 5,10-Methylenetetrahydrofolate -> 2-Dehydropantoate + 5,6,7,8-Tetrahydrofolate  (cytosol)
   Genes: g.208693.CDS.1611 or g.208693.CDS.1366

4. 2 dehydropantoate 2 reductase
   2-Dehydropantoate + H+ + NADPH <-> NADP+ + (R)-Pantoate  (cytosol)
   Genes: g.208693.CDS.3203

5. pantothenate synthase, EC 6.3.2.1
   beta-alanine + ATP + (R)-Pantoate -> AMP + H+ + (R)-Pantothenate + Diphosphate  (cytosol)
   Genes: g.208693.CDS.1895

6. Pantothenate Kinase, EC 2.7.1.33
   ATP + (R)-Pantothenate -> D-4-Phosphopantothenate + ADP + H+  (cytosol)
   Genes: g.208693.CDS.2916

7. Phosphopantothenate-Cysteine Ligase, EC 6.3.2, 6.3.2.5
   D-4-Phosphopantothenate + ATP + L-cysteine -> N-((R)-4-Phosphopantothenoyl)-L-cysteine + AMP + H+ + Diphosphate  (cytosol)
   Genes: g.208693.CDS.1498

8. Phosphopantothenoylcysteine Decarboxylase, EC 4.1.1.36
   N-((R)-4-Phosphopantothenoyl)-L-cysteine + H+ -> CO2 + Pantetheine 4-phosphate  (cytosol)
   Genes: g.208693.CDS.1498 and g.208693.CDS.1498

9. Phosphopantetheine Adenylyltransferase (Ec 2.7.7.3)
   ATP + H+ + Pantetheine 4-phosphate -> Dephospho-CoA + Diphosphate  (cytosol)
   Genes: g.208693.CDS.1295

10. Dephospho Coenzyme A Kinase, EC 2.7.1.24
   ATP + Dephospho-CoA -> ADP + CoA + H+  (cytosol)
   Genes: g.208693.CDS.2166

11. (R)-4-Phosphopantothenate:L-Cysteine Ligase Ec:6.3.2.5
   D-4-Phosphopantothenate + CTP + L-cysteine -> N-((R)-4-Phosphopantothenoyl)-L-cysteine + CMP + H+ + Diphosphate  (cytosol)
   Genes: g.208693.CDS.1498

Subsystem: CoA synthesis